Cardiolipin Biosynthesis CL(i-12:0/i-20:0/i-13:0/i-17:0) (SMP0053783, PW054691)

Organism: Homo sapiens
Category: Disease

Summary
Cardiolipin (CL) is an important component of the inner mitochondrial membrane where it constitutes about 20% of the total lipid composition. It is essential for the optimal function of numerous enzymes that are involved in mitochondrial energy metabolism. (Wikipedia) Cardiolipin biosynthesis occurs mainly in the mitochondria, but there also exists an alternative synthesis route for CDP-diacylglycerol that takes place in the endoplasmic reticulum. This second route may supplement this pathway. All membrane-localized enzymes are coloured dark green in the image. First, dihydroxyacetone phosphate (or glycerone phosphate) from glycolysis is used by the cytosolic enzyme glycerol-3-phosphate dehydrogenase [NAD(+)] to synthesize sn-glycerol 3-phosphate. Second, the mitochondrial outer membrane enzyme glycerol-3-phosphate acyltransferase esterifies an acyl-group to the sn-1 position of sn-glycerol 3-phosphate to form 1-acyl-sn-glycerol 3-phosphate (lysophosphatidic acid or LPA). Third, the enzyme 1-acyl-sn-glycerol-3-phosphate acyltransferase converts LPA into phosphatidic acid (PA or 1,2-diacyl-sn-glycerol 3-phosphate) by esterifying an acyl-group to the sn-2 position of the glycerol backbone. PA is then transferred to the inner mitochondrial membrane to continue cardiolipin synthesis. Fourth, magnesium-dependent phosphatidate cytidylyltransferase catalyzes the conversion of PA into CDP-diacylglycerol. Fifth, CDP-diacylglycerol--glycerol-3-phosphate 3-phosphatidyltransferase synthesizes phosphatidylglycerophosphate (PGP). Sixth, phosphatidylglycerophosphatase and protein-tyrosine phosphatase dephosphorylates PGP to form phosphatidylglycerol (PG). Last, cardiolipin synthase catalyzes the synthesis of cardiolipin by transferring a phosphatidyl group from a second CDP-diacylglycerol to PG. It requires a divalent metal cation cofactor. Newly synthesized cardiolipins undergo remodeling, a process carried out by the enzyme tafazzin. A mutated tafazzin gene disrupts this post-synthetic remodeling and causes Barth syndrome (BTHS), an X-linked human disease (PMID: 16973164). BTHS patients seem to lack acyl specificity and consequently, many potential cardiolipin species can exist (PMID: 16226238).

Steps
1. NADH + Dihydroxyacetone phosphate + Hydrogen Ion => NAD + Glycerol 3-phosphate; enzyme: Glycerol-3-phosphate dehydrogenase [NAD(+)], cytoplasmic (GPD1)
2. Isododecanoyl-CoA + Glycerol 3-phosphate => Coenzyme A + LPA(i-12:0/0:0); enzyme: Glycerol-3-phosphate acyltransferase 1, mitochondrial (GPAM)
3. LPA(i-12:0/0:0) + Isoeicosanoyl-CoA => Coenzyme A + PA(i-12:0/i-20:0); enzyme: 1-acyl-sn-glycerol-3-phosphate acyltransferase epsilon (AGPAT5)
4. Cytidine triphosphate + PA(i-12:0/i-20:0) => CDP-DG(i-12:0/i-20:0) + Pyrophosphate; enzyme: Phosphatidate cytidylyltransferase 2 (CDS2); EC 2.7.7.41
5. CDP-DG(i-12:0/i-20:0) + Glycerol 3-phosphate => Cytidine monophosphate + PGP(i-12:0/i-20:0); enzyme: CDP-diacylglycerol--glycerol-3-phosphate 3-phosphatidyltransferase, mitochondrial (PGS1); EC 2.7.8.5
6. Water + PGP(i-12:0/i-20:0) => Phosphate + PG(i-12:0/i-20:0); enzyme: Phosphatidylglycerophosphatase and protein-tyrosine phosphatase 1 (PTPMT1)
7. CDP-DG(i-13:0/i-17:0) + PG(i-12:0/i-20:0) => Cytidine monophosphate + CL(i-12:0/i-20:0/i-13:0/i-17:0); enzyme: Cardiolipin synthase (CRLS1)

Linked pathways
Glycolysis via Dihydroxyacetone phosphate

Proteins
Phosphatidate cytidylyltransferase 2 (CDS2, O95674); Cardiolipin synthase (CRLS1, Q9UJA2); CDP-diacylglycerol--glycerol-3-phosphate 3-phosphatidyltransferase, mitochondrial (PGS1, Q32NB8); Glycerol-3-phosphate acyltransferase 1, mitochondrial (GPAM, Q9HCL2); Glycerol-3-phosphate dehydrogenase [NAD(+)], cytoplasmic (GPD1, P21695); Phosphatidylglycerophosphatase and protein-tyrosine phosphatase 1 (PTPMT1, Q8WUK0); 1-acyl-sn-glycerol-3-phosphate acyltransferase epsilon (AGPAT5, Q9NUQ2)

Metabolites
CDP-DG(i-12:0/i-20:0); CDP-DG(i-13:0/i-17:0); CL(i-12:0/i-20:0/i-13:0/i-17:0); Coenzyme A; Cytidine monophosphate; Cytidine triphosphate; Dihydroxyacetone phosphate; Glycerol 3-phosphate; Hydrogen Ion; Isododecanoyl-CoA; Isoeicosanoyl-CoA; LPA(i-12:0/0:0); NAD; NADH; PA(i-12:0/i-20:0); PG(i-12:0/i-20:0); PGP(i-12:0/i-20:0); Phosphate; Pyrophosphate; Water

References
PMID 16678169, PMID 21173190, PMID 22409430, PMID 18238778, PMID 16460752, PMID 24549054, PMID 7772607, PMID 14702039, PMID 17974005